One subsystem of Model Exported from COBRA Toolbox (emilpaulitz/PCM), a genome-scale metabolic model of an organism or community that the file does not name: 3 reactions and 5 genes.

- Glutamine + H+, proton + Chorismate + 10.873 prot_G00654 -> Glutamate + 4-Amino-4-deoxychorismate in the chloroplast. chorismate:L-glutamine aminotransferase; 2.6.1.85, encoded by ATSah_0_2G29400.
- 4-Amino-4-deoxychorismate + 2.55903 prot_G00608 + 1.11078 prot_G01359 + 2.42946 prot_G01441 -> Pyruvate + H+, proton + 4-Aminobenzoate; p-ABA in the chloroplast. 4-amino-4-deoxychorismate pyruvate-lyase; 4.1.3.38, encoded by ATSah_0_2G30050 and ATSah_0_5G14450 and ATSah_0_5G56110.
- 4-Amino-4-deoxychorismate + 2.87959 prot_A0A1I9LMN9 + 2.55903 prot_G00608 + 1.11078 prot_G01359 -> Pyruvate + H+, proton + 4-Aminobenzoate; p-ABA in the chloroplast. 4-amino-4-deoxychorismate pyruvate-lyase; 4.1.3.38, encoded by ATSah_0_2G30050 and ATSah_0_5G56110 and At3g55870.

Subsystem: MetaCyc:4-aminobenzoate biosynthesis I